One carbon pool by folate in Gardnerella vaginalis
Subsystem of 2702.483 (emmamglass/bacterialvaginosis_interactions), a genome-scale metabolic model of Gardnerella vaginalis. It holds 14 reactions and 9 genes.
The model file names no subsystems; reactions are grouped by the subsystem or pathway that their identifiers have in BiGG, VMH, KEGG or MetaCyc, so a group may be only a fragment of its pathway.
Identifiers like lpil:LIP_0154 are KEGG genes, often of other species, which seem to stand in for this genome's matching genes.

1. 5-Formyltetrahydrofolate Cyclo-Ligase (rxn32228_c), EC 6.3.3.2
   5-Formyltetrahydrofolate + ATP -> 5-10-Methenyltetrahydrofolate + ADP + Phosphate  (cytosol)
   Genes: lpil:LIP_0154

2. Methenyltetrahydrofolate Cyclohydrolase (rxn35246_c), EC 3.5.4.9
   H+ + 10-Formyltetrahydrofolate <-> H2O + 5-10-Methenyltetrahydrofolate  (cytosol)
   Genes: gvg:HMPREF0421_20985

3. Methylenetetrahydrofolate Dehydrogenase (Nadp+) (rxn32777_c), EC 1.5.1.5
   NADPH + 5-10-Methenyltetrahydrofolate <-> NADP + 5-10-Methylenetetrahydrofolate  (cytosol)
   Genes: gvg:HMPREF0421_20985

4. 5-Methyltetrahydrofolate:Nad+ Oxidoreductase (rxn35346_c), EC 1.5.1.20
   5-10-Methylenetetrahydrofolate + NADH + H+ <-> 5-Methyltetrahydrofolate + NAD  (cytosol)
   Genes: gvh:HMPREF9231_0818

5. 5,10-methylenetetrahydrofolate reductase (FADH)-(NADP) (rxn31870_c), EC 1.5.1.20
   NADPH + H+ + 5-10-Methylenetetrahydrofolate <-> NADP + 5-Methyltetrahydrofolate  (cytosol)
   Genes: gvh:HMPREF9231_0818

6. N2-Formyl-N1-(5-phospho-D-ribosyl)glycinamide formyltransferase (rxn35343_c), EC 2.1.2.2
   2 H+ + Tetrahydrofolate + N-Formyl-GAR <-> GAR + H2O + 5-10-Methenyltetrahydrofolate  (cytosol)
   Genes: gvg:HMPREF0421_20872

7. 10-Formyltetrahydrofolate:L-methionyl-tRNA N-formyltransferase (rxn30128_c), EC 2.1.2.9
   10-Formyltetrahydrofolate + L-Methionyl-tRNA <-> Tetrahydrofolate + N-Formylmethionyl-tRNA + H+  (cytosol)
   Genes: tmr:Tmar_0918 or exm:U719_10860 or gvg:HMPREF0421_20794

8. 5,6,7,8-Tetrahydrofolate:Nadp+ Oxidoreductase (rxn12649_c), EC 1.5.1.3
   Folate + 2 NADPH + 2 H+ <-> 2 NADP + Tetrahydrofolate  (cytosol)
   Genes: gvg:HMPREF0421_20548

9. 5,6,7,8-tetrahydrofolate:NADP+ oxidoreductase (rxn30104_c), EC 1.5.1.3
   NADP + Tetrahydrofolate <-> NADPH + H+ + Dihydrofolate  (cytosol)
   Genes: gvg:HMPREF0421_20548

10. Dihydrofolate:NAD+ oxidoreductase (rxn01601_c), EC 1.5.1.3
   Dihydrofolate + NAD <-> NADH + H+ + Folate  (cytosol)
   Genes: gvg:HMPREF0421_20548

11. 5,6,7,8-Tetrahydrofolate:NAD+ oxidoreductase (rxn14120_c), EC 1.5.1.3
   2 NAD + Tetrahydrofolate <-> 2 NADH + 2 H+ + Folate  (cytosol)
   Genes: gvg:HMPREF0421_20548

12. Dihydrofolate:NADP+ oxidoreductase (rxn01602_c), EC 1.5.1.3
   NADP + Dihydrofolate <-> NADPH + H+ + Folate  (cytosol)
   Genes: gvg:HMPREF0421_20548

13. 5,6,7,8-Tetrahydrofolate:NAD+ oxidoreductase (rxn32434_c), EC 1.5.1.3
   NADH + H+ + Dihydrofolate <-> NAD + Tetrahydrofolate  (cytosol)
   Genes: gvg:HMPREF0421_20548

14. Formate--Tetrahydrofolate Ligase (rxn31923_c), EC 6.3.4.3
   ATP + Formate + Tetrahydrofolate <-> ADP + Phosphate + 10-Formyltetrahydrofolate  (cytosol)
   Genes: gvg:HMPREF0421_20275

Genes: tmr:Tmar_0918, exm:U719_10860, gvg:HMPREF0421_20794, lpil:LIP_0154, gvh:HMPREF9231_0818, gvg:HMPREF0421_20548, gvg:HMPREF0421_20985, gvg:HMPREF0421_20275, gvg:HMPREF0421_20872